One subsystem of AGORA2 Cutibacterium acnes HL087PA3, a genome-scale metabolic model of Cutibacterium acnes HL087PA3, version 2.01: 3 reactions and 3 genes.

1. 2-Isopentenyl-diphosphate:ATP delta2-isopentenyltransferase
   ATP + Dimethylallyl diphosphate + proton <=> Isopentenyladenosine-5-triphosphate + Diphosphate  (cytosol)
   Genes: WP_002517047.1 or HMPREF9581_RS08200

2. O-Acetyl-L-serine acetate-lyase (adding N6-substituted adenine)
   O-Acetyl-L-serine + trans-Zeatin <=> Acetate + proton + Lupinate  (cytosol)
   Genes: WP_032500073.1

3. 2-Isopentenyl-diphosphate:ADP delta2-isopentenyltransferase
   ADP + Dimethylallyl diphosphate + proton <=> Isopnetenyladenosine-5-diphosphate + Diphosphate  (cytosol)
   Genes: HMPREF9581_RS08200 or WP_002517047.1

Genes: WP_002517047.1, HMPREF9581_RS08200, WP_032500073.1

Subsystem: Zeatin biosynthesis